One subsystem of Lactobacillus rhamnosus strain Lrh2 (Tjmoutinho/Lactobacillus), a genome-scale metabolic model of Lacticaseibacillus rhamnosus: 3 reactions and 4 genes.
The model file names no subsystems; reactions are grouped by the subsystem or pathway that their identifiers have in BiGG, VMH, KEGG or MetaCyc, so a group may be only a fragment of its pathway.

- D-Mucic acid => H2O + 5-Dehydro-4-deoxy-D-glucarate in the cytosol. galactarate hydro-lyase (5-dehydro-4-deoxy-D-glucarate-forming) (EC 4.2.1.42), encoded by 47715_._163_._peg_._1119 or 47715_._163_._peg_._2820.
- H2O + L-Ascorbate 6-phosphate => 3-keto-L-gulonate-6-phosphate in the cytosol. L-ascorbate 6-phosphate lactonase (EC 3.1.1.-), encoded by 47715_._163_._peg_._1767.
- Phosphate + H+ + GDP-L-galactose <=> GDP + L-Galactose 1-phosphate in the cytosol. rxn07493 (EC 2.7.7.-, 2.7.7.69), encoded by 47715_._163_._peg_._2123.

Subsystem: Ascorbate and aldarate metabolism